Generated by homology with MetaCyc database (JunGeng/Microbiota-D3): L-citrulline biosynthesis
Organism: an organism or community that the file does not name
3 reactions and 3 genes.

- ATP + L-glutamate => ADP + gamma-L-glutamyl 5-phosphate in the system. glutamate 5-kinase;gamma-glutamyl kinase (EC 2.7.2.11), encoded by WP_039904105.1. Rhea 14878; KEGG R00239.
- gamma-L-glutamyl 5-phosphate + NADPH + H+ => L-glutamate-5-semialdehyde + NADP+ + phosphate in the system. glutamate-5-semialdehyde dehydrogenase;gamma-glutamyl phosphate reductase (EC 1.2.1.41), encoded by WP_004609693.1. Rhea 19543; KEGG R03313.
- carbamoyl phosphate + L-ornithine <=> L-citrulline + H+ + phosphate in the system. L-ornithine carbamoyltransferase;ornithine carbamoyltransferase, catabolic (EC 2.1.3.3), encoded by WP_004609601.1. Rhea 19516; KEGG R01398.

Genes: WP_004609693.1, WP_039904105.1, WP_004609601.1